TBhypometabat3180Balanced (celawson87/reverseEcology): Coenzyme A Biosynthesis|Branched-Chain Amino Acid Biosynthesis
Organism: an organism or community that the file does not name
6 reactions and 1 gene.

1. (R)-2,3-Dihydroxy-3-methylpentanoate:NADP+ oxidoreductase (rxn03435), EC 1.1.1.86
   NADP + 2,3-Dihydroxy-3-methylvalerate <=> H+ + NADPH + (R)-3-Hydroxy-3-methyl-2-oxopentanoate  (cytoplasm)
   Genes: kb|g.234898.CDS.480

2. (S)-2-Aceto-2-hydroxybutanoate:NADP+ oxidoreductase (isomerizing) (rxn03436), EC 1.1.1.86, 5.4.99.3
   2-Aceto-2-hydroxybutanoate <=> (R)-3-Hydroxy-3-methyl-2-oxopentanoate  (cytoplasm)
   Genes: kb|g.234898.CDS.480

3. 2-Acetolactate methylmutase (rxn02187), EC 5.4.99.3, 1.1.1.86
   ALCTT <=> 2-Oxo-3-hydroxyisovalerate  (cytoplasm)
   Genes: kb|g.234898.CDS.480

4. (R)-2,3-Dihydroxy-3-methylbutanoate:NADP+ oxidoreductase (rxn03068), EC 1.1.1.86
   NADP + 2,3-Dihydroxy-isovalerate <=> H+ + NADPH + 2-Oxo-3-hydroxyisovalerate  (cytoplasm)
   Genes: kb|g.234898.CDS.480

5. 2,3-Dihydroxy-3-methylbutanoate:NADP+ oxidoreductase (isomerizing) (rxn02186), EC 1.1.1.86
   H+ + NADPH + ALCTT <=> NADP + 2,3-Dihydroxy-isovalerate  (cytoplasm)
   Genes: kb|g.234898.CDS.480

6. (R)-Pantoate:NADP+ 2-oxidoreductase (rxn01790), EC 1.1.1.169
   NADP + Pantoate <=> H+ + NADPH + 2-Dehydropantoate  (cytoplasm)
   Genes: kb|g.234898.CDS.480